# Metabolic pathways - Corynebacterium pseudotuberculosis CS_10 (part 4 of 5)
KEGG pathway cpsu01100
Organism: Corynebacterium pseudotuberculosis CS_10 (Prokaryotes > Bacteria > Actinomycetota > Corynebacterium)
Genes are placed on KEGG's reference pathway by orthology. The organism may not use every step.

Further reactions:
* Cobyrinate <=> Cob(II)yrinate a,c diamide. Cobyrinate + 2 L-Glutamine + 2 ATP + 2 H2O <=> Cob(II)yrinate a,c diamide + 2 L-Glutamate + 2 ADP + 2 Orthophosphate (R05815, EC 6.3.5.11). Catalysed by cobyrinic acid a,c-diamide synthase: CPTB_01894.
* Geranylgeranyl diphosphate <=> Prephytoene diphosphate. 2 Geranylgeranyl diphosphate <=> Diphosphate + Prephytoene diphosphate (R02065, EC 2.5.1.32). Catalysed by 15-cis-phytoene synthase: CPTB_01041.
* Prephytoene diphosphate <=> 15-cis-Phytoene. Prephytoene diphosphate <=> Diphosphate + 15-cis-Phytoene (R04218, EC 2.5.1.32). Catalysed by 15-cis-phytoene synthase: CPTB_01041.
* Dolichyl phosphate D-mannose + [Protein]-L-serine <=> (Man)1 (Ser/Thr)1. Dolichyl phosphate D-mannose + [Protein]-L-serine <=> Dolichyl phosphate + G13027 (R07620, EC 2.4.1.109). Catalysed by dolichyl-phosphate-mannose-protein mannosyltransferase: CPTB_00307.
* 5-Oxopentanoate <=> Glutarate. 5-Oxopentanoate + NAD+ + H2O <=> Glutarate + NADH + H+ (R02401, EC 1.2.1.20). Catalysed by succinate-semialdehyde dehydrogenase / glutarate-semialdehyde dehydrogenase: CPTB_00341, CPTB_01202.
* D-Glycerate <=> 2-Phospho-D-glycerate. D-Glycerate + ATP <=> 2-Phospho-D-glycerate + ADP (R08572, EC 2.7.1.165). Catalysed by glycerate 2-kinase: CPTB_01837.
* 2-Phosphoglycolate <=> Glycolate. 2-Phosphoglycolate + H2O <=> Glycolate + Orthophosphate (R01334, EC 3.1.3.18). Catalysed by phosphoglycolate phosphatase: CPTB_01675.
* Thiamin monophosphate <=> Thiamin diphosphate. ATP + Thiamin monophosphate <=> ADP + Thiamin diphosphate (R00617, EC 2.7.4.16). Catalysed by thiamine-monophosphate kinase: CPTB_00051.
* 2-Methoxy-6-all-trans-polyprenyl-1,4-benzoquinol <=> 5-Methoxy-2-methyl-3-(all-trans-polyprenyl)benzene-1,4-diol. S-Adenosyl-L-methionine + 2-Methoxy-6-all-trans-polyprenyl-1,4-benzoquinol <=> S-Adenosyl-L-homocysteine + 5-Methoxy-2-methyl-3-(all-trans-polyprenyl)benzene-1,4-diol (R09737, EC 2.1.1.201). Catalysed by demethylmenaquinone methyltransferase / 2-methoxy-6-polyprenyl-1,4-benzoquinol methylase: CPTB_00700.
* UDP-glucose <=> UDP-glucuronate. UDP-glucose + H2O + 2 NAD+ <=> UDP-glucuronate + 2 NADH + 2 H+ (R00286, EC 1.1.1.22). Catalysed by UDPglucose 6-dehydrogenase: CPTB_01205.
* Nicotinate D-ribonucleotide <=> Deamino-NAD+. ATP + Nicotinate D-ribonucleotide <=> Diphosphate + Deamino-NAD+ (R03005, EC 2.7.7.18). Catalysed by nicotinate-nucleotide adenylyltransferase: CPTB_01584.
* Deamino-NAD+ <=> NAD+. ATP + Deamino-NAD+ + Ammonia <=> AMP + Diphosphate + NAD+ (R00189, EC 6.3.1.5). Catalysed by NAD+ synthase: CPTB_01478.
* (Z)-But-2-ene-1,2,3-tricarboxylate <=> (2S,3R)-3-Hydroxybutane-1,2,3-tricarboxylate. (2S,3R)-3-Hydroxybutane-1,2,3-tricarboxylate <=> (Z)-But-2-ene-1,2,3-tricarboxylate + H2O (R04425, EC 4.2.1.99). Catalysed by aconitate hydratase A / 2-methylisocitrate dehydratase: CPTB_02113.
* L-Leucine <=> 4-Methyl-2-oxopentanoate. L-Leucine + 2-Oxoglutarate <=> 4-Methyl-2-oxopentanoate + L-Glutamate (R01090, EC 2.6.1.42). Catalysed by branched-chain amino acid aminotransferase: CPTB_01742.
* Pyruvate <=> L-Alanine. L-Alanine + 2-Oxoglutarate <=> Pyruvate + L-Glutamate (R00258, EC 2.6.1.2). Catalysed by alanine-synthesizing transaminase: CPTB_01211.
* Anthraniloyl-CoA <=> 2-Methylquinolin-4-ol. Anthraniloyl-CoA + 2 Malonyl-CoA <=> 2-Methylquinolin-4-ol + 3 CO2 + 3 CoA (R12049, EC 2.3.1.-). Catalysed by acyl carrier protein: CPTB_01668.
* Indoleglycerol phosphate <=> Indole. Indoleglycerol phosphate <=> Indole + D-Glyceraldehyde 3-phosphate (R02340, EC 4.2.1.20). Catalysed by tryptophan synthase alpha chain: CPTB_01032; tryptophan synthase beta chain: CPTB_01033.
* Nitrite <=> Nitric oxide. Nitric oxide + H2O + Ferricytochrome c <=> Nitrite + Ferrocytochrome c + H+ (R00783, EC 1.7.2.1). Catalysed by nitrite reductase (NO-forming): CPTB_00423.
* Nitrite <=> Nitric oxide. Nitric oxide + H2O + Oxidized azurin <=> Nitrite + Reduced azurin + H+ (R00785, EC 1.7.2.1). Catalysed by nitrite reductase (NO-forming): CPTB_00423.
* Nitric oxide <=> Nitrous oxide. 2 Nitric oxide + 2 Ferrocytochrome c + 2 H+ <=> Nitrous oxide + 2 Ferricytochrome c + H2O (R00294, EC 1.7.2.5). Catalysed by nitric oxide reductase subunit B: CPTB_00878.
* 5,10-Methylenetetrahydrofolate <=> 5-Methyltetrahydrofolate. 5-Methyltetrahydrofolate + NAD+ <=> 5,10-Methylenetetrahydrofolate + NADH + H+ (R07168, EC 1.5.1.54). Catalysed by methylenetetrahydrofolate reductase (NADH): CPTB_01768.
* 2-Oxo-3-hydroxy-4-phosphobutanoate <=> O-Phospho-4-hydroxy-L-threonine. O-Phospho-4-hydroxy-L-threonine + 2-Oxoglutarate <=> 2-Oxo-3-hydroxy-4-phosphobutanoate + L-Glutamate (R05085, EC 2.6.1.52). Catalysed by phosphoserine aminotransferase: CPTB_00379.
* Thiamin monophosphate <=> Thiamine. Thiamin monophosphate + H2O <=> Thiamine + Orthophosphate (R02135, EC 3.1.3.100). Catalysed by ribosome biogenesis GTPase / thiamine phosphate phosphatase: CPTB_00457.
* L-Threonine <=> 2-Oxobutanoate. L-Threonine <=> 2-Oxobutanoate + Ammonia (R00996, EC 4.3.1.19). Catalysed by threonine dehydratase: CPTB_01802.
* Pimelate <=> Pimeloyl-CoA. ATP + Pimelate + CoA <=> AMP + Diphosphate + Pimeloyl-CoA (R03209, EC 6.2.1.14). Catalysed by 6-carboxyhexanoate--CoA ligase: CPTB_02008.
* Ammonia <=> L-Glutamine. ATP + L-Glutamate + Ammonia <=> ADP + Orthophosphate + L-Glutamine (R00253, EC 6.3.1.2). Catalysed by glutamine synthetase: CPTB_01685, CPTB_01730.
* (2R)-3-Sulfolactate <=> 3-Sulfopyruvate. (2R)-3-Sulfolactate + NAD+ <=> 3-Sulfopyruvate + NADH + H+ (R07136, EC 1.1.1.37). Catalysed by malate dehydrogenase: CPTB_01566.
* Ascorbate <=> L-Ascorbate 6-phosphate. Protein N(pi)-phospho-L-histidine + Ascorbate <=> Protein histidine + L-Ascorbate 6-phosphate (R07671, EC 2.7.1.194). Catalysed by ascorbate PTS system EIIA or EIIAB component: CPTB_00924, CPTB_00925; ascorbate PTS system EIIC component: CPTB_00923.
* Adenylated molybdopterin <=> Molybdoenzyme molybdenum cofactor. Adenylated molybdopterin + Molybdate <=> Molybdoenzyme molybdenum cofactor + AMP + H2O (R09735, EC 2.10.1.1). Catalysed by molybdopterin molybdotransferase: CPTB_00312.
* L-Serine <=> Pyruvate. L-Serine <=> Pyruvate + Ammonia (R00220, EC 4.3.1.17, 4.3.1.19). Catalysed by L-serine dehydratase: CPTB_00632, CPTB_02032; threonine dehydratase: CPTB_01802.
* 8-Amino-7-(carboxyamino)nonanoate <=> Dethiobiotin. 8-Amino-7-(carboxyamino)nonanoate + ATP <=> Dethiobiotin + ADP + Orthophosphate (R12934, EC 6.3.3.3). Catalysed by dethiobiotin synthetase: CPTB_02222, CPTB_02226.
* L-Glutamate + L-Cysteine <=> gamma-L-Glutamyl-L-cysteine. ATP + L-Glutamate + L-Cysteine <=> ADP + Orthophosphate + gamma-L-Glutamyl-L-cysteine (R00894, EC 6.3.2.2). Catalysed by glutamate---cysteine ligase / carboxylate-amine ligase: CPTB_01328.
* 1D-myo-Inositol 3-phosphate <=> myo-Inositol. 1D-myo-Inositol 3-phosphate + H2O <=> myo-Inositol + Orthophosphate (R01187, EC 3.1.3.25). Catalysed by myo-inositol-1(or 4)-monophosphatase: CPTB_01823, CPTB_01981.
* 1-Acyl-sn-glycerol 3-phosphate <=> Phosphatidate. Phosphatidate + CoA <=> 1-Acyl-sn-glycerol 3-phosphate + Acyl-CoA (R02241, EC 2.3.1.51). Catalysed by 1-acyl-sn-glycerol-3-phosphate acyltransferase: CPTB_01760.
* 1,2-Diacyl-sn-glycerol <=> Triacylglycerol. Triacylglycerol + CoA <=> 1,2-Diacyl-sn-glycerol + Acyl-CoA (R02251, EC 2.3.1.20). Catalysed by diacylglycerol O-acyltransferase / trehalose O-mycolyltransferase / mycolyltransferase Ag85: CPTB_01176.
* (S)-1-Pyrroline-5-carboxylate <=> L-Proline. L-Proline + NAD+ <=> (S)-1-Pyrroline-5-carboxylate + NADH + H+ (R01248, EC 1.5.1.2). Catalysed by pyrroline-5-carboxylate reductase: CPTB_00737.
* Succinate semialdehyde <=> Succinate. Succinate semialdehyde + NAD+ + H2O <=> Succinate + NADH + H+ (R00713, EC 1.2.1.16). Catalysed by succinate-semialdehyde dehydrogenase / glutarate-semialdehyde dehydrogenase: CPTB_00341, CPTB_01202.
* Succinate semialdehyde <=> Succinate. Succinate semialdehyde + NADP+ + H2O <=> Succinate + NADPH + H+ (R00714, EC 1.2.1.16, 1.2.1.79). Catalysed by succinate-semialdehyde dehydrogenase / glutarate-semialdehyde dehydrogenase: CPTB_00341, CPTB_01202.
* Phosphatidate <=> CDP-diacylglycerol. CTP + Phosphatidate <=> Diphosphate + CDP-diacylglycerol (R01799, EC 2.7.7.41). Catalysed by phosphatidate cytidylyltransferase: CPTB_01875.
* Fe-coproporphyrin III <=> Heme. Fe-coproporphyrin III + 2 S-Adenosyl-L-methionine <=> Heme + 2 CO2 + 2 5'-Deoxyadenosine + 2 L-Methionine (R12002, EC 1.3.98.6). Catalysed by AdoMet-dependent heme synthase: CPTB_00031.
* L-Arogenate <=> L-Phenylalanine. L-Arogenate <=> L-Phenylalanine + H2O + CO2 (R00691, EC 4.2.1.51). Catalysed by prephenate dehydratase: CPTB_01150.
* Nitrite <=> Ammonia. Ammonia + 2 H2O + 6 Ferricytochrome c <=> Nitrite + 6 Ferrocytochrome c + 6 H+ (R05712, EC 1.7.2.2). Catalysed by nitrite reductase (cytochrome c-552): CPTB_01299.
* UDP-alpha-D-galactose <=> UDP-alpha-D-galactofuranose (R00505, EC 5.4.99.9). Catalysed by UDP-galactopyranose mutase: CPTB_01165.
* Hexadecanoic acid <=> Palmitoyl-CoA. ATP + Hexadecanoic acid + CoA <=> AMP + Palmitoyl-CoA + Diphosphate (R01280, EC 6.2.1.3). Catalysed by long-chain-fatty-acid---CoA ligase: CPTB_00745, CPTB_01633.
* D-Ribose 5-phosphate <=> 5-Phospho-alpha-D-ribose 1-diphosphate. ATP + D-Ribose 5-phosphate <=> AMP + 5-Phospho-alpha-D-ribose 1-diphosphate (R01049, EC 2.7.6.1). Catalysed by ribose-phosphate pyrophosphokinase: CPTB_00275.
* D-Ribose 5-phosphate + D-Glyceraldehyde 3-phosphate + L-Glutamine <=> Pyridoxal phosphate. D-Ribose 5-phosphate + D-Glyceraldehyde 3-phosphate + L-Glutamine <=> Pyridoxal phosphate + L-Glutamate + 3 H2O + Orthophosphate (R10089, EC 4.3.3.6). Catalysed by pyridoxal 5'-phosphate synthase pdxS subunit: CPTB_00875; pyridoxal 5'-phosphate synthase pdxT subunit: CPTB_00874.
* 2-Oxoadipate <=> Glutaryl-CoA. 2-Oxoadipate + CoA + NAD+ <=> Glutaryl-CoA + CO2 + NADH + H+ (R01933, EC 1.2.1.-). Catalysed by dihydrolipoyl dehydrogenase: CPTB_00761.
* Malonyl-[acyl-carrier protein] + Hexadecanoyl-[acp] <=> 3-Oxostearoyl-[acp]. Hexadecanoyl-[acp] + Malonyl-[acyl-carrier protein] <=> 3-Oxostearoyl-[acp] + Acyl-carrier protein + CO2 (R07762, EC 2.3.1.-). Catalysed by fatty acid synthase, bacteria type: CPTB_01511.
* 3-Oxostearoyl-[acp] <=> (3R)-3-Hydroxyoctadecanoyl-[acyl-carrier protein]. 3-Oxostearoyl-[acp] + NADPH + H+ <=> (3R)-3-Hydroxyoctadecanoyl-[acyl-carrier protein] + NADP+ (R07763, EC 2.3.1.-). Catalysed by fatty acid synthase, bacteria type: CPTB_01511.
* (3R)-3-Hydroxyoctadecanoyl-[acyl-carrier protein] <=> (2E)-Octadecenoyl-[acp]. (3R)-3-Hydroxyoctadecanoyl-[acyl-carrier protein] <=> (2E)-Octadecenoyl-[acp] + H2O (R07764, EC 2.3.1.-). Catalysed by fatty acid synthase, bacteria type: CPTB_01511.
* (2E)-Octadecenoyl-[acp] <=> Octadecanoyl-[acyl-carrier protein]. (2E)-Octadecenoyl-[acp] + NADH + H+ <=> Octadecanoyl-[acyl-carrier protein] + NAD+ (R07765, EC 2.3.1.-). Catalysed by fatty acid synthase, bacteria type: CPTB_01511.
* Retinol <=> Retinal. Retinol + NAD+ <=> Retinal + NADH + H+ (R02124, EC 1.1.1.1). Catalysed by alcohol dehydrogenase, propanol-preferring: CPTB_01251.
* CoA <=> Acyl-carrier protein. CoA + Apo-[acyl-carrier protein] <=> Adenosine 3',5'-bisphosphate + Acyl-carrier protein (R01625, EC 2.7.8.7). Catalysed by holo-[acyl-carrier protein] synthase: CPTB_01512; enterobactin synthetase component D / holo-[acyl-carrier protein] synthase: CPTB_01910.
* Acyl-carrier protein <=> Pantetheine 4'-phosphate. Acyl-carrier protein + H2O <=> Pantetheine 4'-phosphate + Apo-[acyl-carrier protein] (R01623, EC 3.1.4.14). Catalysed by [acyl-carrier-protein] phosphodiesterase: CPTB_01909.
* Hexadecanoyl-[acp] <=> Palmitoyl-CoA. Hexadecanoyl-[acp] + CoA <=> Palmitoyl-CoA + Acyl-carrier protein (R10700, EC 2.3.1.-). Catalysed by fatty acid synthase, bacteria type: CPTB_01511.
* Acetyl-CoA <=> Malonyl-CoA. Malonyl-CoA + Pyruvate <=> Acetyl-CoA + Oxaloacetate (R00353, EC 2.1.3.1). Catalysed by methylmalonyl-CoA carboxyltransferase 5S subunit: CPTB_00414; methylmalonyl-CoA carboxyltransferase 12S subunit: CPTB_00412, CPTB_00413; methylmalonyl-CoA carboxyltransferase 1.3S subunit: CPTB_00411.
* Propanoyl-CoA <=> Propanoyl phosphate. Propanoyl-CoA + Orthophosphate <=> Propanoyl phosphate + CoA (R00921, EC 2.3.1.8). Catalysed by phosphate acetyltransferase: CPTB_01314.
* Propanoyl-CoA <=> (S)-Methylmalonyl-CoA. (S)-Methylmalonyl-CoA + Pyruvate <=> Propanoyl-CoA + Oxaloacetate (R00930, EC 2.1.3.1). Catalysed by methylmalonyl-CoA carboxyltransferase 5S subunit: CPTB_00414.
* Fumarate <=> L-Aspartate. L-Aspartate <=> Fumarate + Ammonia (R00490, EC 4.3.1.1). Catalysed by aspartate ammonia-lyase: CPTB_02149.
* L-Glutamate <=> L-Glutamine. L-Glutamine + H2O <=> L-Glutamate + Ammonia (R00256, EC 3.5.1.2, 6.3.5.5). Catalysed by carbamoyl-phosphate synthase large subunit: CPTB_02061; carbamoyl-phosphate synthase small subunit: CPTB_02060; phosphoribosylformylglycinamidine synthase subunit PurQ / glutaminase: CPTB_01419.
* L-Glutamate <=> D-Glutamate (R00260, EC 5.1.1.3). Catalysed by glutamate racemase: CPTB_01498.
* Pyridoxine <=> Pyridoxine phosphate. ATP + Pyridoxine <=> ADP + Pyridoxine phosphate (R01909, EC 2.7.1.35). Catalysed by pyridoxine kinase: CPTB_01644.
* Acetaldehyde <=> Acetate. Acetaldehyde + NADP+ + H2O <=> Acetate + NADPH + H+ (R00711, EC 1.2.1.-). Catalysed by aldehyde dehydrogenase: CPTB_01249.
* Acetyl phosphate <=> Acetate. Acetyl phosphate + H2O <=> Acetate + Orthophosphate (R00317, EC 3.6.1.7). Catalysed by acylphosphatase: CPTB_01846.
* Pyruvate <=> Acetyl-CoA. Pyruvate + CoA + NAD+ <=> Acetyl-CoA + CO2 + NADH + H+ (R00209, EC 1.2.1.104). Catalysed by pyruvate dehydrogenase E1 component: CPTB_01670; dihydrolipoyl dehydrogenase: CPTB_00761; pyruvate dehydrogenase E2 component (dihydrolipoyllysine-residue acetyltransferase): CPTB_01739.
* Pyruvate <=> Acetyl-CoA. Acetyl-CoA + Formate <=> CoA + Pyruvate (R00212, EC 2.3.1.54). Catalysed by formate C-acetyltransferase: CPTB_00749.
* Pyruvate <=> (S)-Lactate. (S)-Lactate + NAD+ <=> Pyruvate + NADH + H+ (R00703, EC 1.1.1.27). Catalysed by L-lactate dehydrogenase: CPTB_00699, CPTB_01136.
* D-Alanine <=> D-Alanyl-D-alanine. ATP + 2 D-Alanine <=> ADP + Orthophosphate + D-Alanyl-D-alanine (R01150, EC 6.3.2.4). Catalysed by D-alanine-D-alanine ligase: CPTB_00053.
* Pyruvate <=> Mercaptopyruvate. Mercaptopyruvate + Thioredoxin <=> Hydrogen sulfide + Pyruvate + Thioredoxin disulfide (R03105, EC 2.8.1.2). Catalysed by thiosulfate/3-mercaptopyruvate sulfurtransferase: CPTB_00509, CPTB_01280.
* Pyruvate <=> Acetate. Pyruvate + Ubiquinone + H2O <=> Acetate + Ubiquinol + CO2 (R03145, EC 1.2.5.1). Catalysed by pyruvate dehydrogenase (quinone): CPTB_01399.
* L-Cysteine + [Enzyme]-cysteine <=> [Enzyme]-S-sulfanylcysteine. [Enzyme]-cysteine + L-Cysteine <=> [Enzyme]-S-sulfanylcysteine + L-Alanine (R07460, EC 2.8.1.7). Catalysed by cysteine desulfurase: CPTB_00112.
* Phosphoenolpyruvate <=> Pyruvate. Nucleoside triphosphate + Pyruvate <=> NDP + Phosphoenolpyruvate (R02320, EC 2.7.1.40). Catalysed by pyruvate kinase: CPTB_01830.
* 2-Oxoglutarate <=> Succinyl-CoA. 2-Oxoglutarate + CoA + NAD+ <=> Succinyl-CoA + CO2 + NADH + H+ (R08549, EC 1.2.1.105). Catalysed by dihydrolipoyl dehydrogenase: CPTB_00761; multifunctional 2-oxoglutarate metabolism enzyme: CPTB_00179.
* D-Glutamate <=> D-Glutamine. D-Glutamine + H2O <=> D-Glutamate + Ammonia (R01579, EC 3.5.1.2). Catalysed by phosphoribosylformylglycinamidine synthase subunit PurQ / glutaminase: CPTB_01419.
* (3S)-Citramalyl-CoA <=> Itaconyl-CoA. (3S)-Citramalyl-CoA <=> Itaconyl-CoA + H2O (R02491, EC 4.2.1.56). Catalysed by itaconyl-CoA hydratase: CPTB_02030.
* (3S)-Citramalyl-CoA <=> (S)-2-Methylmalate. Succinyl-CoA + (S)-2-Methylmalate <=> Succinate + (3S)-Citramalyl-CoA (R03154, EC 2.8.3.22). Catalysed by itaconate CoA-transferase: CPTB_02028.
* (S)-3-Hydroxyisobutyrate <=> (S)-Methylmalonate semialdehyde. (S)-3-Hydroxyisobutyrate + NAD+ <=> (S)-Methylmalonate semialdehyde + NADH + H+ (R05066, EC 1.1.1.31). Catalysed by 3-hydroxyisobutyrate dehydrogenase: CPTB_00721, CPTB_00856.
* 3-Fumarylpyruvate <=> Fumarate + Pyruvate. 3-Fumarylpyruvate + H2O <=> Fumarate + Pyruvate (R01085, EC 3.7.1.5). Catalysed by acylpyruvate hydrolase: CPTB_00852.
* Itaconate <=> Itaconyl-CoA. Succinyl-CoA + Itaconate <=> Succinate + Itaconyl-CoA (R02407, EC 2.8.3.-). Catalysed by itaconate CoA-transferase: CPTB_02028.
* D-Fructose 6-phosphate <=> D-Fructose 1,6-bisphosphate. Diphosphate + D-Fructose 6-phosphate <=> Orthophosphate + D-Fructose 1,6-bisphosphate (R00764, EC 2.7.1.90). Catalysed by ATP-dependent phosphofructokinase / diphosphate-dependent phosphofructokinase: CPTB_00094.
* GTP <=> Guanosine 3'-diphosphate 5'-triphosphate. ATP + GTP <=> AMP + Guanosine 3'-diphosphate 5'-triphosphate (R00429, EC 2.7.6.5). Catalysed by GTP diphosphokinase / guanosine-3',5'-bis(diphosphate) 3'-diphosphatase: CPTB_02022.
* Guanosine 3'-diphosphate 5'-triphosphate <=> Guanosine 3',5'-bis(diphosphate). Guanosine 3'-diphosphate 5'-triphosphate + H2O <=> Guanosine 3',5'-bis(diphosphate) + Orthophosphate (R03409, EC 3.6.1.11, 3.6.1.40). Catalysed by exopolyphosphatase / guanosine-5'-triphosphate,3'-diphosphate pyrophosphatase: CPTB_00262, CPTB_00739.
* Guanosine 3',5'-bis(diphosphate) <=> GDP. Guanosine 3',5'-bis(diphosphate) + H2O <=> GDP + Diphosphate (R00336, EC 3.1.7.2). Catalysed by GTP diphosphokinase / guanosine-3',5'-bis(diphosphate) 3'-diphosphatase: CPTB_02022.
* GDP <=> GTP. GTP + Pyruvate <=> GDP + Phosphoenolpyruvate (R00430, EC 2.7.1.40). Catalysed by pyruvate kinase: CPTB_01830.
* GTP <=> 3',5'-Cyclic GMP. GTP <=> 3',5'-Cyclic GMP + Diphosphate (R00434, EC 4.6.1.1). Catalysed by adenylate cyclase: CPTB_00774.
* Guanine <=> GMP. GMP + Diphosphate <=> Guanine + 5-Phospho-alpha-D-ribose 1-diphosphate (R01229, EC 2.4.2.8). Catalysed by hypoxanthine phosphoribosyltransferase: CPTB_01354.
* Xanthine <=> Xanthosine 5'-phosphate. Xanthosine 5'-phosphate + Diphosphate <=> Xanthine + 5-Phospho-alpha-D-ribose 1-diphosphate (R02142, EC 2.4.2.8). Catalysed by hypoxanthine phosphoribosyltransferase: CPTB_01354.
* Xanthosine 5'-phosphate <=> Xanthosine. Xanthosine 5'-phosphate + H2O <=> Xanthosine + Orthophosphate (R02719, EC 3.1.3.5). Catalysed by 5'-nucleotidase: CPTB_01667.
* Xanthosine <=> Xanthine. Xanthosine + Orthophosphate <=> Xanthine + alpha-D-Ribose 1-phosphate (R02297, EC 2.4.2.1). Catalysed by purine-nucleoside phosphorylase: CPTB_00842.
* dGTP <=> dGMP. dGTP + H2O <=> dGMP + Diphosphate (R01855, EC 3.6.1.-). Catalysed by XTP/dITP diphosphohydrolase: CPTB_01501.
* dGTP <=> Deoxyguanosine. dGTP + H2O <=> Deoxyguanosine + Triphosphate (R01856, EC 3.1.5.1). Catalysed by dGTPase: CPTB_01657.
* Deoxyguanosine <=> dGMP. dGMP + H2O <=> Deoxyguanosine + Orthophosphate (R01968, EC 3.1.3.5). Catalysed by 5'-nucleotidase: CPTB_01667.
* Deoxyguanosine <=> Guanine. Deoxyguanosine + Orthophosphate <=> Guanine + 2-Deoxy-D-ribose 1-phosphate (R01969, EC 2.4.2.1). Catalysed by purine-nucleoside phosphorylase: CPTB_00842.
* GTP <=> dGTP. GTP + Formate <=> dGTP + CO2 + H2O (R11633, EC 1.1.98.6). Catalysed by ribonucleoside-triphosphate reductase (formate): CPTB_00669.
* Dihydrofolate <=> Folate. Dihydrofolate + NAD+ <=> Folate + NADH + H+ (R02235, EC 1.5.1.3). Catalysed by dihydrofolate reductase: CPTB_00350.
* Folate <=> Tetrahydrofolate. Tetrahydrofolate + 2 NAD+ <=> Folate + 2 NADH + 2 H+ (R00937, EC 1.5.1.3). Catalysed by dihydrofolate reductase: CPTB_00350.
* Folinic acid <=> 5,10-Methenyltetrahydrofolate. ATP + Folinic acid + H+ <=> ADP + Orthophosphate + 5,10-Methenyltetrahydrofolate (R02301, EC 6.3.3.2). Catalysed by 5-formyltetrahydrofolate cyclo-ligase: CPTB_00314.
* Tetrahydrofolate <=> 10-Formyltetrahydrofolate. L-Methionyl-tRNA + 10-Formyltetrahydrofolate <=> Tetrahydrofolate + N-Formylmethionyl-tRNA (R03940, EC 2.1.2.9). Catalysed by methionyl-tRNA formyltransferase: CPTB_02071.
* Tetrahydrofolate <=> 5,10-Methenyltetrahydrofolate. 5'-Phosphoribosylglycinamide + 5,10-Methenyltetrahydrofolate + H2O <=> 5'-Phosphoribosyl-N-formylglycinamide + Tetrahydrofolate (R04326, EC 2.1.2.2). Catalysed by phosphoribosylglycinamide formyltransferase 1: CPTB_00336.
* Folate <=> Tetrahydrofolate. Tetrahydrofolate + 2 NADP+ <=> Folate + 2 NADPH + 2 H+ (R00940, EC 1.5.1.3). Catalysed by dihydrofolate reductase: CPTB_00350.
* Dihydrofolate <=> Folate. Dihydrofolate + NADP+ <=> Folate + NADPH + H+ (R02236, EC 1.5.1.3). Catalysed by dihydrofolate reductase: CPTB_00350.
* L-Methionine <=> Methanethiol. O-Acetyl-L-homoserine + Methanethiol <=> L-Methionine + Acetate (R00651, EC 2.5.1.49). Catalysed by O-acetylhomoserine (thiol)-lyase: CPTB_00533.
* Thiosulfate <=> Sulfite. Thiosulfate + Cyanide ion <=> Sulfite + Thiocyanate (R01931, EC 2.8.1.1). Catalysed by thiosulfate/3-mercaptopyruvate sulfurtransferase: CPTB_00509, CPTB_01280.
* Adenylyl sulfate <=> P1,P4-Bis(5'-adenosyl)tetraphosphate. Adenylyl sulfate + ATP <=> Sulfate + P1,P4-Bis(5'-adenosyl)tetraphosphate (R01618, EC 2.7.7.53). Catalysed by ATP adenylyltransferase: CPTB_02001.
* AMP <=> Adenine. AMP + H2O <=> Adenine + D-Ribose 5-phosphate (R00182, EC 3.2.2.4). Catalysed by AMP nucleosidase: CPTB_00944.
* Adenosine <=> Adenine. Adenosine + Orthophosphate <=> Adenine + alpha-D-Ribose 1-phosphate (R01561, EC 2.4.2.1). Catalysed by purine-nucleoside phosphorylase: CPTB_00842; purine-nucleoside/S-methyl-5'-thioadenosine phosphorylase / adenosine deaminase: CPTB_01787.
* AMP <=> Adenine. AMP + Diphosphate <=> Adenine + 5-Phospho-alpha-D-ribose 1-diphosphate (R00190, EC 2.4.2.7). Catalysed by adenine phosphoribosyltransferase: CPTB_02021.
* P1,P4-Bis(5'-adenosyl)tetraphosphate <=> ADP. ADP + ATP <=> Orthophosphate + P1,P4-Bis(5'-adenosyl)tetraphosphate (R00126, EC 2.7.7.53). Catalysed by ATP adenylyltransferase: CPTB_02001.
* ATP <=> 3',5'-Cyclic AMP. ATP <=> 3',5'-Cyclic AMP + Diphosphate (R00089, EC 4.6.1.1). Catalysed by adenylate cyclase: CPTB_00774.
* dATP <=> dADP. dATP + Pyruvate <=> dADP + Phosphoenolpyruvate (R01138, EC 2.7.1.40). Catalysed by pyruvate kinase: CPTB_01830.
* dADP <=> dAMP. ATP + dAMP <=> ADP + dADP (R01547, EC 2.7.4.3). Catalysed by adenylate kinase: CPTB_00612.
* dAMP <=> Deoxyadenosine. dAMP + H2O <=> Deoxyadenosine + Orthophosphate (R02088, EC 3.1.3.5). Catalysed by 5'-nucleotidase: CPTB_01667.
* Deoxyadenosine <=> Deoxyinosine. Deoxyadenosine + H2O <=> Deoxyinosine + Ammonia (R02556, EC 3.5.4.4). Catalysed by adenosine deaminase: CPTB_00522.
* Deoxyadenosine <=> Adenine. Deoxyadenosine + Orthophosphate <=> Adenine + 2-Deoxy-D-ribose 1-phosphate (R02557, EC 2.4.2.1). Catalysed by purine-nucleoside phosphorylase: CPTB_00842.
* ATP <=> dATP. ATP + Formate <=> dATP + CO2 + H2O (R11634, EC 1.1.98.6). Catalysed by ribonucleoside-triphosphate reductase (formate): CPTB_00669.
* Methanesulfonic acid <=> Sulfite. Methanesulfonic acid + Reduced FMN + Oxygen <=> FMN + Sulfite + H2O + Formaldehyde (R10206, EC 1.14.14.34, 1.14.14.5). Catalysed by FMN reductase: CPTB_01948, CPTB_02033.
* Cob(I)yrinate a,c diamide <=> Adenosyl cobyrinate a,c diamide. Cob(I)yrinate a,c diamide + ATP <=> Adenosyl cobyrinate a,c diamide + Triphosphate (R05220, EC 2.5.1.17). Catalysed by cob(I)alamin adenosyltransferase: CPTB_01454; cob(I)alamin adenosyltransferase: CPTB_01893.
* 1-(5'-Phosphoribosyl)-5-amino-4-imidazolecarboxamide <=> 5-Amino-4-imidazolecarboxyamide. 1-(5'-Phosphoribosyl)-5-amino-4-imidazolecarboxamide + Diphosphate <=> 5-Amino-4-imidazolecarboxyamide + 5-Phospho-alpha-D-ribose 1-diphosphate (R04378, EC 2.4.2.7). Catalysed by adenine phosphoribosyltransferase: CPTB_02021.
* Inosine <=> Hypoxanthine. Inosine + H2O <=> Hypoxanthine + D-Ribose (R01770, EC 3.2.2.2). Catalysed by inosine/uridine nucleosidase: CPTB_01373.
* Hypoxanthine <=> Deoxyinosine. Deoxyinosine + Orthophosphate <=> Hypoxanthine + 2-Deoxy-D-ribose 1-phosphate (R02748, EC 2.4.2.1). Catalysed by purine-nucleoside phosphorylase: CPTB_00842.
* IMP <=> Hypoxanthine. IMP + Diphosphate <=> Hypoxanthine + 5-Phospho-alpha-D-ribose 1-diphosphate (R01132, EC 2.4.2.8). Catalysed by hypoxanthine phosphoribosyltransferase: CPTB_01354.
* IMP <=> GMP. IMP + Ammonia + NADP+ <=> GMP + NADPH + H+ (R01134, EC 1.7.1.7). Catalysed by GMP reductase: CPTB_01696.
* Dimethylallyl diphosphate <=> tRNA containing 6-isopentenyladenosine. Dimethylallyl diphosphate + tRNA adenine <=> Diphosphate + tRNA containing 6-isopentenyladenosine (R01122, EC 2.5.1.75). Catalysed by tRNA dimethylallyltransferase: CPTB_01942.
* 3-Methyl-2-oxobutanoic acid <=> L-Valine. L-Valine + Pyruvate <=> 3-Methyl-2-oxobutanoic acid + L-Alanine (R01215, EC 2.6.1.66). Catalysed by alanine-synthesizing transaminase: CPTB_01211.
* 2-Oxobutanoate <=> Propanoyl-CoA. 2-Oxobutanoate + CoA <=> Propanoyl-CoA + Formate (R06987, EC 2.3.1.54). Catalysed by formate C-acetyltransferase: CPTB_00749.
* D-Fructose 1-phosphate <=> Glycerone phosphate. D-Fructose 1-phosphate <=> Glycerone phosphate + D-Glyceraldehyde (R02568, EC 4.1.2.13). Catalysed by fructose-bisphosphate aldolase, class II: CPTB_01285.
* D-Fructose 1-phosphate <=> D-Fructose 1,6-bisphosphate. ATP + D-Fructose 1-phosphate <=> ADP + D-Fructose 1,6-bisphosphate (R13203, EC 2.7.1.56). Catalysed by 1-phosphofructokinase: CPTB_01952.
* D-Mannose <=> D-Mannose 6-phosphate. Protein N(pi)-phospho-L-histidine + D-Mannose <=> Protein histidine + D-Mannose 6-phosphate (R02630, EC 2.7.1.191). Catalysed by mannose PTS system EIIBCA component: CPTB_01860.
* D-Fructose <=> D-Fructose 1-phosphate. Protein N(pi)-phospho-L-histidine + D-Fructose <=> Protein histidine + D-Fructose 1-phosphate (R03232, EC 2.7.1.202). Catalysed by fructose PTS system EIIBC or EIIC component: CPTB_01951.
* alpha-D-Glucose <=> beta-D-Glucose (R01602, EC 5.1.3.3). Catalysed by aldose 1-epimerase: CPTB_00171.
* beta-D-Glucose <=> beta-D-Glucose 6-phosphate. ATP + beta-D-Glucose <=> ADP + beta-D-Glucose 6-phosphate (R01600, EC 2.7.1.2). Catalysed by glucokinase: CPTB_01058, CPTB_01759.
* beta-D-Glucose <=> beta-D-Glucose 6-phosphate. Polyphosphate + beta-D-Glucose <=> Polyphosphate + beta-D-Glucose 6-phosphate (R02187, EC 2.7.1.63). Catalysed by polyphosphate glucokinase: CPTB_01979.
* alpha-D-Glucose 6-phosphate <=> alpha-D-Glucose. Protein N(pi)-phospho-L-histidine + D-Glucose <=> Protein histidine + alpha-D-Glucose 6-phosphate (R02738, EC 2.7.1.199). Catalysed by sugar PTS system EIIA component: CPTB_00880.
* CTP <=> CMP. CTP + H2O <=> CMP + Diphosphate (R00515, EC 3.6.1.-). Catalysed by nucleoside triphosphate pyrophosphatase: CPTB_00503.
* CMP <=> Cytidine. CMP + H2O <=> Cytidine + Orthophosphate (R00511, EC 3.1.3.5). Catalysed by 5'-nucleotidase: CPTB_01667.
* Cytidine <=> Uridine. Cytidine + H2O <=> Uridine + Ammonia (R01878, EC 3.5.4.5). Catalysed by cytidine deaminase: CPTB_01138.
* Uridine <=> Uracil. Uridine + H2O <=> Uracil + D-Ribose (R01080, EC 3.2.2.3). Catalysed by inosine/uridine nucleosidase: CPTB_01373.
* CDP <=> CMP. ATP + CMP <=> ADP + CDP (R00512, EC 2.7.4.25). Catalysed by CMP/dCMP kinase: CPTB_02219.
* dCTP <=> dUTP. dCTP + H2O <=> dUTP + Ammonia (R02325, EC 3.5.4.13). Catalysed by dCTP deaminase: CPTB_01204.
* dUDP <=> dUMP. ATP + dUMP <=> ADP + dUDP (R02098, EC 2.7.4.9). Catalysed by dTMP kinase: CPTB_00469.
* dUTP <=> UTP. UTP + Formate <=> dUTP + CO2 + H2O (R11635, EC 1.1.98.6). Catalysed by ribonucleoside-triphosphate reductase (formate): CPTB_00669.
* CTP <=> dCTP. CTP + Formate <=> dCTP + CO2 + H2O (R11636, EC 1.1.98.6). Catalysed by ribonucleoside-triphosphate reductase (formate): CPTB_00669.
* L-Serine <=> Dehydroalanine. L-Serine <=> Dehydroalanine + H2O (R00590, EC 4.3.1.17). Catalysed by L-serine dehydratase: CPTB_00632, CPTB_02032.
* L-Serine <=> L-Cysteine. L-Serine + Hydrogen sulfide <=> L-Cysteine + H2O (R00891, EC 4.2.1.22). Catalysed by cystathionine beta-synthase: CPTB_00362.
* L-Serine <=> 5,10-Methylenetetrahydromethanopterin. L-Serine + 5,6,7,8-Tetrahydromethanopterin <=> 5,10-Methylenetetrahydromethanopterin + Glycine + H2O (R09099, EC 2.1.2.1). Catalysed by glycine hydroxymethyltransferase: CPTB_00250.
* Chitobiose <=> N-Acetyl-D-glucosamine. Chitobiose + H2O <=> 2 N-Acetyl-D-glucosamine (R00022, EC 3.2.1.52). Catalysed by beta-N-acetylhexosaminidase: CPTB_01200.
* Uroporphyrinogen I <=> Coproporphyrinogen I. Uroporphyrinogen I <=> Coproporphyrinogen I + 4 CO2 (R04972, EC 4.1.1.37). Catalysed by uroporphyrinogen decarboxylase: CPTB_00723.
* Protoporphyrin <=> Magnesium protoporphyrin. ATP + Protoporphyrin + Magnesium cation + H2O <=> ADP + Orthophosphate + Magnesium protoporphyrin + 2 H+ (R03877, EC 6.6.1.1). Catalysed by magnesium chelatase subunit I: CPTB_01891.
* Heme <=> Heme O. Heme + H2O + trans,trans-Farnesyl diphosphate <=> Heme O + Diphosphate (R07411, EC 2.5.1.141). Catalysed by heme o synthase: CPTB_02093.
* Heme O <=> Heme A. Heme O + H2O + 2 Acceptor <=> Heme A + 2 Reduced acceptor (R07412, EC 1.17.99.9). Catalysed by heme a synthase: CPTB_02094.
* Heme <=> Biliverdin. Heme + 6 Reduced ferredoxin + 3 Oxygen + 6 H+ <=> Biliverdin + Fe2+ + CO + 6 Oxidized ferredoxin + 3 H2O (R11579, EC 1.14.15.20). Catalysed by heme oxygenase (biliverdin-producing, ferredoxin): CPTB_01688.
* Hydroxyproline <=> L-1-Pyrroline-3-hydroxy-5-carboxylate. Hydroxyproline + NAD+ <=> L-1-Pyrroline-3-hydroxy-5-carboxylate + NADH + H+ (R03291, EC 1.5.1.2). Catalysed by pyrroline-5-carboxylate reductase: CPTB_00737.
* Hydroxyproline <=> L-1-Pyrroline-3-hydroxy-5-carboxylate. Hydroxyproline + NADP+ <=> L-1-Pyrroline-3-hydroxy-5-carboxylate + NADPH + H+ (R03293, EC 1.5.1.2). Catalysed by pyrroline-5-carboxylate reductase: CPTB_00737.
* alpha-D-Ribose 1-phosphate <=> D-Ribose 5-phosphate (R01057, EC 5.4.2.2). Catalysed by phosphoglucomutase: CPTB_01461.
* UMP <=> UTP. UTP + H2O <=> UMP + Diphosphate (R00662, EC 3.6.1.-). Catalysed by nucleoside triphosphate pyrophosphatase: CPTB_00503.
* UMP <=> Uridine. UMP + H2O <=> Uridine + Orthophosphate (R00963, EC 3.1.3.5). Catalysed by 5'-nucleotidase: CPTB_01667.
